Lactobacillus rhamnosus strain Lrh14 (Tjmoutinho/Lactobacillus): Pantothenate and CoA biosynthesis
Organism: Lacticaseibacillus rhamnosus
10 reactions and 6 genes.
The model file names no subsystems; reactions are grouped by the subsystem or pathway that their identifiers have in BiGG, VMH, KEGG or MetaCyc, so a group may be only a fragment of its pathway.

1. CoA:apo-[acyl-carrier-protein] pantetheinephosphotransferase (rxn06023_c), EC 2.7.8.-, 2.7.8.7
   CoA + apo-ACP <-> Adenosine 3-5-bisphosphate + ACP  (cytosol)
   Genes: 47715_._167_._peg_._98

2. ATP:pantothenate 4'-phosphotransferase (rxn12510_c), EC 2.7.1.33
   ATP + PAN <-> ADP + H+ + 4-phosphopantothenate  (cytosol)
   Genes: 47715_._167_._peg_._2283 or 47715_._167_._peg_._2283

3. (R)-4'-Phosphopantothenate:L-cysteine ligase (rxn09177_c), EC 6.3.2.5
   CTP + L-Cysteine + 4-phosphopantothenate -> PPi + CMP + 2 H+ + (R)-4'-Phosphopantothenoyl-L-cysteine  (cytosol)
   Genes: 47715_._167_._peg_._1931

4. ATP:pantothenate 4'-phosphotransferase (rxn03047_c), EC 2.7.1.33
   ATP + N-Pantothenoylcysteine <-> ADP + H+ + (R)-4'-Phosphopantothenoyl-L-cysteine  (cytosol)
   Genes: 47715_._167_._peg_._2283

5. N-[(R)-4'-Phosphopantothenoyl]-L-cysteine carboxy-lyase (rxn02341_c), EC 4.1.1.36
   H+ + (R)-4'-Phosphopantothenoyl-L-cysteine -> CO2 + Phosphopantetheine  (cytosol)
   Genes: 47715_._167_._peg_._1931 and 47715_._167_._peg_._1931

6. ATP:pantetheine-4'-phosphate adenylyltransferase (rxn02175_c), EC 2.7.7.3
   ATP + Phosphopantetheine <-> PPi + Dephospho-CoA  (cytosol)
   Genes: 47715_._167_._peg_._936

7. ATP:dephospho-CoA 3'-phosphotransferase (rxn00100_c), EC 2.7.1.24
   ATP + Dephospho-CoA -> ADP + CoA + H+  (cytosol)
   Genes: 47715_._167_._peg_._2027

8. ATP:pantothenate 4'-phosphotransferase (rxn02128_c), EC 2.7.1.33, 2.7.1.34
   ATP + Pantetheine <-> ADP + H+ + Phosphopantetheine  (cytosol)
   Genes: 47715_._167_._peg_._2283

9. (R)-4'-Phosphopantothenate:L-cysteine ligase (rxn12512_c), EC 6.3.2.5, 6.3.2.51
   ATP + L-Cysteine + 4-phosphopantothenate -> PPi + AMP + 2 H+ + (R)-4'-Phosphopantothenoyl-L-cysteine  (cytosol)
   Genes: 47715_._167_._peg_._1931

10. 5,10-Methylenetetrahydrofolate:3-methyl-2-oxobutanoate hydroxymethyltransferase (rxn00912_c), EC 2.1.2.11
   H2O + 3-Methyl-2-oxobutanoate + 5-10-Methylenetetrahydrofolate <-> Tetrahydrofolate + 2-Dehydropantoate  (cytosol)
   Genes: 47715_._167_._peg_._2706